One subsystem of V_parvula (behzadk/ParaGEM), a genome-scale metabolic model of an organism or community that the file does not name: 3 reactions and 3 genes.
The model file names no subsystems; reactions are grouped by the subsystem or pathway that their identifiers have in BiGG, VMH, KEGG or MetaCyc, so a group may be only a fragment of its pathway.

- 5,6-dihydrouracil + H2O → H+ + N-Carbamoyl-beta-alanine in the cytosol. Dihydropyrimidinase (5,6-dihydrouracil) (EC 3.5.2.2), encoded by ACZ24117_1.
- 2 H+ + H2O + N-Carbamoyl-beta-alanine → Beta-Alanine + CO2 + Ammonium in the cytosol. B-ureidopropionase (EC 3.5.1.6), encoded by ACZ23842_1.
- 5,6-dihydrouracil + NADP+ ⇌ H+ + NADPH + Uracil in the cytosol. Dihydrouracil dehydrogenase (NADP) (EC 1.3.1.2), encoded by ACZ24191_1.

Genes: ACZ24117_1, ACZ24191_1, ACZ23842_1

Subsystem: Pyrimidine catabolism